One subsystem of al2.chip9-batch8.240401_constrained (YahyaFarooqi/AntiGEM), a genome-scale metabolic model of Bacillus subtilis subsp. subtilis str. 168: 3 reactions and 4 genes.
The model file names no subsystems; reactions are grouped by the subsystem or pathway that their identifiers have in BiGG, VMH, KEGG or MetaCyc, so a group may be only a fragment of its pathway.

- 4-Methyl-2-oxopentanoate + CoA + NAD+ => CO2 + Isovaleryl-CoA + NADH in the cytosol. 2-oxoisovalerate dehydrogenase (acylating; 4-methyl-2-oxopentaoate) (EC 1.2.1.25), encoded by bkdAA and bkdAB and bkdB and lpdV.
- 3-Methyl-2-oxobutanoate + CoA + NAD+ => CO2 + Isobutyryl-CoA + NADH in the cytosol. 2-oxoisovalerate dehydrogenase (acylating; 3-methyl-2-oxobutanoate) (EC 1.2.1.25), encoded by bkdAA and bkdAB and bkdB and lpdV.
- (S)-3-Methyl-2-oxopentanoate + CoA + NAD+ => 2-Methylbutanoyl-CoA + CO2 + NADH in the cytosol. 2-oxoisovalerate dehydrogenase (acylating; 3-methyl-2-oxopentanoate) (EC 1.2.1.25), encoded by bkdAA and bkdAB and bkdB and lpdV.

Subsystem: Valine, leucine and isoleucine degradation